One subsystem of AGORA2 Bacillus atrophaeus 1013 2, a genome-scale metabolic model of Bacillus atrophaeus 1013 2, version 2.01: 20 reactions and 19 genes.

1. 1-deoxy-D-xylulose 5-phosphate synthase, EC 4.1.3.37
   Glyceraldehyde 3-phosphate + proton + Pyruvate → Carbon dioxide + 1-deoxy-D-xylulose 5-phosphate  (cytosol)
   Genes: 723889.3.234.peg

2. 1-deoxy-D-xylulose reductoisomerase, reversible, EC 1.1.1.267
   1-deoxy-D-xylulose 5-phosphate + proton + Nicotinamide adenine dinucleotide phosphate - reduced ⇌ 2-C-methyl-D-erythritol 4-phosphate + Nicotinamide adenine dinucleotide phosphate  (cytosol)
   Genes: BATR132_RS12890 or WP_003328908.1

3. 2-C-methyl-D-erythritol 4-phosphate cytidylyltransferase, EC 2.7.7.60
   2-C-methyl-D-erythritol 4-phosphate + CTP + proton → 4-(cytidine 5-diphospho)-2-C-methyl-D-erythritol + Diphosphate  (cytosol)
   Genes: BATR132_RS17150 or WP_003328313.1

4. 4-(cytidine 5-diphospho)-2-C-methyl-D-erythritol kinase, EC 2.7.1.148
   4-(cytidine 5-diphospho)-2-C-methyl-D-erythritol + ATP → 2-phospho-4-(cytidine 5-diphospho)-2-C-methyl-D-erythritol + ADP + proton  (cytosol)
   Genes: BATR132_RS17690

5. 2-C-methyl-D-erythritol 2,4-cyclodiphosphate synthase, EC 4.6.1.12
   2-phospho-4-(cytidine 5-diphospho)-2-C-methyl-D-erythritol → 2-C-methyl-D-erythritol 2,4-cyclodiphosphate + CMP  (cytosol)
   Genes: BATR132_RS17155 or ispF [WP_003328312.1]

6. 2C-methyl-D-erythritol 2,4 cyclodiphosphate dehydratase, EC 1.17.7.1
   2-C-methyl-D-erythritol 2,4-cyclodiphosphate + Nicotinamide adenine dinucleotide - reduced → 1-hydroxy-2-methyl-2-(E)-butenyl 4-diphosphate + Water + Nicotinamide adenine dinucleotide  (cytosol)
   Genes: BATR132_RS00695

7. 1-hydroxy-2-methyl-2-(E)-butenyl 4-diphosphate reductase (dmpp), EC 1.17.1.2
   1-hydroxy-2-methyl-2-(E)-butenyl 4-diphosphate + proton + Nicotinamide adenine dinucleotide - reduced → Dimethylallyl diphosphate + Water + Nicotinamide adenine dinucleotide  (cytosol)
   Genes: AAHT65_RS19990 [WP_004429516.1] or BATR132_RS00650

8. 4-hydroxy-3-methylbut-2-enyl diphosphate reductase (NADP), reversible, EC 1.17.1.2
   1-hydroxy-2-methyl-2-(E)-butenyl 4-diphosphate + proton + Nicotinamide adenine dinucleotide phosphate - reduced ⇌ Dimethylallyl diphosphate + Water + Nicotinamide adenine dinucleotide phosphate  (cytosol)
   Genes: AAHT65_RS19990 [WP_004429516.1] or BATR132_RS00650

9. dimethylallyl-diphosphate:leachianone-G 2-dimethylallyltransferase
   Dimethylallyl diphosphate + Leachianone G ⇌ Diphosphate + Sophoraflavanone G  (cytosol)
   Genes: BATR132_RS13285

10. dimethylallyl-diphosphate:naringenin 8-dimethylallyltransferase
   Dimethylallyl diphosphate + Naringenin ⇌ Flavaprenin + Diphosphate  (cytosol)
   Genes: BATR132_RS05215

11. 1-hydroxy-2-methyl-2-(E)-butenyl 4-diphosphate reductase (ipdp), EC 1.17.1.2
   1-hydroxy-2-methyl-2-(E)-butenyl 4-diphosphate + proton + Nicotinamide adenine dinucleotide - reduced → Water + Isopentenyl diphosphate + Nicotinamide adenine dinucleotide  (cytosol)
   Genes: BATR132_RS00650 or AAHT65_RS19990 [WP_004429516.1]

12. geranylgeranyltranstransferase, EC 2.5.1.81
   2-trans,6-trans,10-trans-geranylgeranyl diphosphate(3-) + Isopentenyl diphosphate → all-trans-Pentaprenyl diphosphate + Diphosphate  (cytosol)
   Genes: (WP_004429757.1 or BATR132_RS02250) or BATR132_RS02240

13. trans-pentaprenyltranstransferase, EC 2.5.1.90
   Isopentenyl diphosphate + all-trans-Pentaprenyl diphosphate → all-trans-Hexaprenyl diphosphate + Diphosphate  (cytosol)
   Genes: (WP_004429757.1 or BATR132_RS02250) or BATR132_RS02240

14. trans-hexaprenyltranstransferase, EC 2.5.1.30
   all-trans-Hexaprenyl diphosphate + Isopentenyl diphosphate → all-trans-Heptaprenyl diphosphate + Diphosphate  (cytosol)
   Genes: (BATR132_RS02250 or WP_004429757.1) and BATR132_RS02240

15. all-trans-Heptaprenyltransferase, EC 2.5.1.90
   all-trans-Heptaprenyl diphosphate + Isopentenyl diphosphate → all-trans-Octaprenyl diphosphate + Diphosphate  (cytosol)

16. isopentenyl-diphosphateNAD(P)+ oxidoreductase, EC 1.17.1.2
   1-hydroxy-2-methyl-2-(E)-butenyl 4-diphosphate + proton + Nicotinamide adenine dinucleotide phosphate - reduced → Water + Isopentenyl diphosphate + Nicotinamide adenine dinucleotide phosphate  (cytosol)
   Genes: AAHT65_RS19990 [WP_004429516.1] or BATR132_RS00650

17. geranylgeranyltransferase, EC 2.5.1.32
   2 2-trans,6-trans,10-trans-geranylgeranyl diphosphate(3-) ⇌ Prephytoene diphosphate + Diphosphate  (cytosol)
   Genes: BATR132_RS03845 or WP_003327661.1

18. geranylgeranyltransferase, EC 2.5.1.32
   Prephytoene diphosphate ⇌ Phytoene + Diphosphate  (cytosol)
   Genes: BATR132_RS03845 or WP_003327661.1

19. geranylgeranyltransferase, EC 2.5.1.32
   Prephytoene diphosphate ⇌ 15-cis-Phytoene + Diphosphate  (cytosol)
   Genes: WP_003327661.1 or BATR132_RS03845

20. S-prenyl-L-cysteine:oxygen oxidoreductase
   Water + O2 + Prenyl-L-cysteine → L-cysteine + Hydrogen peroxide + Prenal  (cytosol)
   Genes: WP_003325719.1

Subsystem: Terpenoid backbone biosynthesis